Path2Models BMID000000140448: Lysine degradation
Organism: Coriobacterium glomerans (strain ATCC 49209 / DSM 20642 / JCM 10262 / PW2)
1 reaction and 1 gene.
The model assigns no subsystems; reactions are grouped by the KEGG pathway of their KEGG reaction, so a group may be only a fragment of its pathway. Arrows are two-way because the pipeline did not curate directions.

- H(+) + NADH(2-) + acetoacetyl-CoA(4-) <=> (S)-3-hydroxybutanoyl-CoA(4-) + NAD(+) in the intracellular. (S)-3-Hydroxybutanoyl-CoA:NAD+ oxidoreductase (EC 1.1.1.157, 1.1.1.211, 1.1.1.35), encoded by Corgl_0593.